Inorganic Ion Transport and Metabolism in Halobacillus halophilus DSM 2266
Subsystem of KBase model GCF_000284515.1, a genome-scale metabolic model of Halobacillus halophilus DSM 2266. It holds 5 reactions and 12 genes.
The model file names no subsystems; reactions are grouped by the subsystem or pathway that their identifiers have in BiGG, VMH, KEGG or MetaCyc, so a group may be only a fragment of its pathway.

reaction | equation | compartment | EC | gene rule | PMID
Cadmium-translocating P-type ATPase | H2O [cytosol] + ATP [cytosol] + Cd2+ [cytosol] => ADP [cytosol] + Phosphate [cytosol] + H+ [cytosol] + Cd2+ [extracellular space] | several | 3.6.3.3, 3.6.3.46, 3.A.3.-.- | HBHAL_RS04225 and HBHAL_RS09505 and HBHAL_RS09495 and HBHAL_RS08205 and HBHAL_RS01160 | -
phosphate-transporting ATPase | H2O [cytosol] + ATP [cytosol] + Phosphate [extracellular space] <=> ADP [cytosol] + 2 Phosphate [cytosol] + H+ [cytosol] | several | 3.6.3.27, 3.A.1.7.-, 7.3.2.1 | HBHAL_RS12335 and HBHAL_RS12325 and HBHAL_RS12340 and HBHAL_RS12330 | -
zinc transport via ABC system | H2O [cytosol] + ATP [cytosol] + Zn2+ [extracellular space] => ADP [cytosol] + Phosphate [cytosol] + Zn2+ [cytosol] + H+ [cytosol] | several | 3.A.1.15.-, 7.2.2.s | HBHAL_RS04245 and HBHAL_RS04255 and HBHAL_RS04240 | -
ATP phosphohydrolase (ferric-ion-transporting) | H2O [cytosol] + ATP [cytosol] + fe3 [extracellular space] => ADP [cytosol] + Phosphate [cytosol] + H+ [cytosol] + fe3 [cytosol] | several | 3.6.3.30, 7.2.2.e | - | -
Mercury (Hg+2) ABC transporter | H2O [cytosol] + ATP [cytosol] + Hg2+ [cytosol] => ADP [cytosol] + Phosphate [cytosol] + H+ [cytosol] + Hg2+ [extracellular space] | several | - | HBHAL_RS04225 and HBHAL_RS09505 and HBHAL_RS09495 and HBHAL_RS08205 and HBHAL_RS01160 | -

Genes: HBHAL_RS04225, HBHAL_RS09505, HBHAL_RS09495, HBHAL_RS08205, HBHAL_RS01160, HBHAL_RS12335, HBHAL_RS12325, HBHAL_RS12340, HBHAL_RS12330, HBHAL_RS04245, HBHAL_RS04255, HBHAL_RS04240